BiGGr 562_61465: Lipopolysaccharide Biosynthesis / Recycling
Organism: Escherichia coli (genome 562.61465)
22 reactions and 23 genes.
The model file names no subsystems; reactions are grouped by the subsystem or pathway that their identifiers have in BiGG, VMH, KEGG or MetaCyc, so a group may be only a fragment of its pathway.

reaction | equation | compartment | EC | gene rule | PMID
Tetraacyldisaccharide 4'kinase | ATP(4-) + 2,3,2',3'-tetrakis(3-hydroxytetradecanoyl)-alpha-D-glucosaminyl-1,6-beta-D-glucosamine 1-phosphate(2-) -> ADP(3-) + hydron + lipid IVA(4-) | cytosol | 2.7.1.130 | HJDMNIBI_01494 | -
D-glycero-D-manno-hepose 1-phosphate adenyltransferase | ATP(4-) + D-glycero-beta-D-manno-heptose 1-phosphate(2-) + hydron -> ADP-D-glycero-beta-D-manno-heptose(2-) + diphosphate(3-) | cytosol | 2.7.7.70 | HJDMNIBI_03783 | -
ADP-D-glycero-D-manno-heptose epimerase | ADP-D-glycero-beta-D-manno-heptose(2-) -> ADP-L-glycero-beta-D-manno-heptose(2-) | cytosol | 5.1.3.20 | HJDMNIBI_04347 | -
heptosyltransferase I (LPS core synthesis) | ADP-L-glycero-beta-D-manno-heptose(2-) + (Kdo)2-lipid A(6-) (E. coli) -> ADP(3-) + hydron + heptosyl-(KDO)2-lipid A(6-) | cytosol | 2.4 | HJDMNIBI_04349 | -
3-deoxy-D-manno-octulosonic acid transferase | CMP-3-deoxy-beta-D-manno-octulosonate(2-) + lipid IVA(4-) -> cytidine 5'-monophosphate(2-) + hydron + (KDO)-lipid IVA(5-) | cytosol | 2.4.99.12 | HJDMNIBI_04359 | -
3-deoxy-D-manno-octulosonic acid transferase | CMP-3-deoxy-beta-D-manno-octulosonate(2-) + (KDO)-lipid IVA(5-) -> cytidine 5'-monophosphate(2-) + hydron + (KDO)2-lipid IVA(6-) | cytosol | 2.4.99.13 | HJDMNIBI_04359 | -
sedoheptulose 7-phosphate isomerase | sedoheptulose 7-phosphate(2-) -> D-glycero-D-manno-heptose 7-phosphate(2-) | cytosol | 5.3.1.28 | HJDMNIBI_00720 | -
D-glycero-D-manno-heptose 7-phosphate kinase | ATP(4-) + D-glycero-D-manno-heptose 7-phosphate(2-) -> ADP(3-) + D-glycero-beta-D-manno-heptose 1,7-bisphosphate(4-) + hydron | cytosol | - | HJDMNIBI_03783 | -
D-glycero-D-manno-heptose 1,7-bisphosphate phosphatase | D-glycero-beta-D-manno-heptose 1,7-bisphosphate(4-) + water -> D-glycero-beta-D-manno-heptose 1-phosphate(2-) + hydrogenphosphate | cytosol | - | HJDMNIBI_00695 | -
3-deoxy -D-manno-octulosonic -acid 8-phosphate synthase | aldehydo-D-arabinose 5-phosphate(2-) + water + phosphonatoenolpyruvate -> 3-deoxy-alpha-D-manno-2-octulosonate-8-phosphate(3-) + hydrogenphosphate | cytosol | 2.5.1.55 | HJDMNIBI_01867 | -
3-deoxy-manno-octulosonate-8-phosphatase | water + 3-deoxy-alpha-D-manno-2-octulosonate-8-phosphate(3-) -> 3-deoxy-alpha-D-manno-oct-2-ulosonate + hydrogenphosphate | cytosol | 3.1.3.45 | HJDMNIBI_03926 | -
3-deoxy-manno-octulosonate cytidylyltransferase | CTP(4-) + 3-deoxy-alpha-D-manno-oct-2-ulosonate -> CMP-3-deoxy-beta-D-manno-octulosonate(2-) + diphosphate(3-) | cytosol | 2.7.7.38 | HJDMNIBI_01497 | -
UDP-3-O-acetylglucosamine deacetylase | water + UDP-3-O-[(3R)-3-hydroxytetradecanoyl]-N-acetylglucosamine(2-) -> acetate + UDP-3-O-[(3R)-3-hydroxytetradecanoyl]-alpha-D-glucosamine(1-) | cytosol | 3.5.1.108 | HJDMNIBI_00596 | -
lipid A transport via ABC system (periplasm) | ATP(4-) [cytosol] + water [cytosol] + (Kdo)2-lipid A(6-) (E. coli) [cytosol] -> ADP(3-) [cytosol] + hydron [cytosol] + (Kdo)2-lipid A(6-) (E. coli) [periplasm] + hydrogenphosphate [cytosol] | several | - | HJDMNIBI_01493 | -
lipid A transport via ABC system (periplasm to extracellular) | ATP(4-) [cytosol] + water [cytosol] + (Kdo)2-lipid A(6-) (E. coli) [periplasm] -> ADP(3-) [cytosol] + hydron [cytosol] + (Kdo)2-lipid A(6-) (E. coli) [extracellular space] + hydrogenphosphate [cytosol] | several | - | HJDMNIBI_00390 and HJDMNIBI_00389 and HJDMNIBI_03927 and HJDMNIBI_03929 and HJDMNIBI_03928 and HJDMNIBI_00556 and HJDMNIBI_01110 | -
enterobacterial common antigen transferase (flippase, cytoplasm to periplasm) | alpha-D-FucNAc4-(1->4)-beta-D-ManNAcA-(1->4)-D-GlcNAc-undecaprenyl diphosphate(3-) [cytosol] -> alpha-D-FucNAc4-(1->4)-beta-D-ManNAcA-(1->4)-D-GlcNAc-undecaprenyl diphosphate(3-) [periplasm] | several | - | HJDMNIBI_04525 | -
UDP-glucuronate C-4'' decarboxylase | NAD(1-) + UDP-alpha-D-glucuronate(3-) -> carbon dioxide + NADH(2-) + UDP-beta-L-threo-pentopyranos-4-ulose(2-) | cytosol | 1.1.1.305 | HJDMNIBI_02965 | -
UDP-4''-ketopentose:UDP-4-amino-4-deoxy-L-arabinose aminotransferase | L-glutamate(1-) + UDP-beta-L-threo-pentopyranos-4-ulose(2-) <-> 2-oxoglutarate(2-) + UDP-4-amino-4-deoxy-beta-L-arabinopyranose(1-) | cytosol | 2.6.1.87 | HJDMNIBI_02963 | -
UDP-L-Ara4N formyltransferase | (6R)-10-formyltetrahydrofolate(2-) + UDP-4-amino-4-deoxy-beta-L-arabinopyranose(1-) -> hydron + (6S)-5,6,7,8-tetrahydrofolate(2-) + UDP-4-deoxy-4-formamido-beta-L-arabinopyranose(2-) | cytosol | 2.1.2.13 | HJDMNIBI_02965 | -
undecaprenyl phosphate transport (cytoplasm to periplasm) | ditrans,polycis-undecaprenyl phosphate(2-) [periplasm] -> ditrans,polycis-undecaprenyl phosphate(2-) [cytosol] | several | - | - | -
KDO(2)-lipid IV A transport via ABC system (periplasm to extracellular) | ATP(4-) [cytosol] + water [cytosol] + (KDO)2-lipid IVA(6-) [periplasm] -> ADP(3-) [cytosol] + hydron [cytosol] + (KDO)2-lipid IVA(6-) [extracellular space] + hydrogenphosphate [cytosol] | several | - | HJDMNIBI_00390 and HJDMNIBI_00389 and HJDMNIBI_03927 and HJDMNIBI_03929 and HJDMNIBI_03928 and HJDMNIBI_00556 and HJDMNIBI_01110 | -
3-hydroxybenzoyl-CoA thioesterase | 3-hydroxybenzoyl-CoA(4-) + water -> 3-hydroxybenzoic acid + coenzyme A(4-) | cytosol | - | HJDMNIBI_01066 | -

Genes: HJDMNIBI_04359, HJDMNIBI_01494, HJDMNIBI_01497, HJDMNIBI_00695, HJDMNIBI_00720, HJDMNIBI_04347, HJDMNIBI_03783, HJDMNIBI_01867, HJDMNIBI_03926, HJDMNIBI_00596, HJDMNIBI_01493, HJDMNIBI_04525, HJDMNIBI_02965, HJDMNIBI_02963, HJDMNIBI_04349, HJDMNIBI_00390, HJDMNIBI_00389, HJDMNIBI_03927, HJDMNIBI_03929, HJDMNIBI_03928, HJDMNIBI_00556, HJDMNIBI_01110, HJDMNIBI_01066